179628.0 (lanl/friendlyNets): Galactose metabolism
Organism: Clostridium thermopalmarium
10 reactions and 13 genes.
The model file names no subsystems; reactions are grouped by the subsystem or pathway that their identifiers have in BiGG, VMH, KEGG or MetaCyc, so a group may be only a fragment of its pathway.

reaction | equation | compartment | EC | gene rule | PMID
UDPglucose 4-epimerase | UDP-glucose ⇌ UDP-galactose | cytosol | 5.1.3.2 | WP_061858825.1 or WP_061857045.1 | -
UDP-D-galactopyranose furanomutase | UDP-galactose ⇌ UDP-D-galacto-1,4-furanose | cytosol | 5.4.99.9 | WP_061859186.1 | -
UDPglucose:alpha-D-galactose-1-phosphate uridylyltransferase | UDP-glucose + D-Galactose 1-phosphate ⇌ UDP-galactose + Glucose-1-phosphate | cytosol | 2.7.7.12 | WP_061859054.1 | -
Protein-N(pai)-phosphohistidine:sugar N(pai)-phosphotransferase | Dulcose + Protein N-pros-phosphohistidine ⇌ Protein histidine + Galactitol 1-phosphate | cytosol | 2.7.1.69 | WP_061857905.1 or WP_061857903.1 or WP_061857902.1 or WP_061857904.1 | -
Galactitol-1-phosphate:NAD oxidoreductase | NAD + Galactitol 1-phosphate ⇌ NADH + H+ + D-Tagatose 6-phosphate | cytosol | 1.1.1.-, 1.1.1.251 | WP_061857901.1 | -
ATP:D-tagatose-6-phosphate 1-phosphotransferase | D-Tagatose 6-phosphate + ATP → D-Tagatose 1,6-biphosphate + ADP + H+ | cytosol | 2.7.1.11, 2.7.1.144, 2.7.1.56 | WP_061858807.1 | -
D-tagatose 1,6-bisphosphate D-glyceraldehyde-3-phosphate-lyase (glycerone-phosphate-forming) | D-Tagatose 1,6-biphosphate ⇌ Glycerone-phosphate + Glyceraldehyde3-phosphate | cytosol | 4.1.2.40 | WP_061857899.1 | -
N-Acetyl-D-galactosamine 6-phosphate amidohydrolase | N-Acetyl-D-galactosamine 6-phosphate + H2O ⇌ D-Galactosamine 6-phosphate + Acetate | cytosol | 3.5.1.25 | WP_061858918.1 | -
ATP:D-galactose 1-phosphotransferase | ATP + Galactose → ADP + H+ + D-Galactose 1-phosphate | cytosol | 2.7.1.6 | WP_061859055.1 | -
UTP:alpha-D-galactose-1-phosphate uridylyltransferase | D-Galactose 1-phosphate + UTP → PPi + UDP-galactose | cytosol | 2.7.7.10 | WP_061859054.1 | -